Cardiolipin Biosynthesis CL(14:0/i-17:0/18:0/i-19:0) (SMP0203821)

Organism: Homo sapiens
Category: Metabolite Pathway / Metabolic

Summary
Cardiolipin (CL) is an important component of the inner mitochondrial membrane where it constitutes about 20% of the total lipid composition. It is essential for the optimal function of numerous enzymes that are involved in mitochondrial energy metabolism (Wikipedia). Cardiolipin biosynthesis occurs mainly in the mitochondria, but there also exists an alternative synthesis route for CDP-diacylglycerol that takes place in the endoplasmic reticulum. This second route may supplement this pathway. All membrane-localized enzymes are coloured dark green in the image. First, dihydroxyacetone phosphate (or glycerone phosphate) from glycolysis is used by the cytosolic enzyme glycerol-3-phosphate dehydrogenase [NAD(+)] to synthesize sn-glycerol 3-phosphate. Second, the mitochondrial outer membrane enzyme glycerol-3-phosphate acyltransferase esterifies an acyl-group to the sn-1 position of sn-glycerol 3-phosphate to form 1-acyl-sn-glycerol 3-phosphate (lysophosphatidic acid or LPA). Third, the enzyme 1-acyl-sn-glycerol-3-phosphate acyltransferase converts LPA into phosphatidic acid (PA or 1,2-diacyl-sn-glycerol 3-phosphate) by esterifying an acyl-group to the sn-2 position of the glycerol backbone. PA is then transferred to the inner mitochondrial membrane to continue cardiolipin synthesis. Fourth, magnesium-dependent phosphatidate cytidylyltransferase catalyzes the conversion of PA into CDP-diacylglycerol. Fifth, CDP-diacylglycerol--glycerol-3-phosphate 3-phosphatidyltransferase synthesizes phosphatidylglycerophosphate (PGP). Sixth, phosphatidylglycerophosphatase and protein-tyrosine phosphatase dephosphorylates PGP to form phosphatidylglycerol (PG). Last, cardiolipin synthase catalyzes the synthesis of cardiolipin by transferring a phosphatidyl group from a second CDP-diacylglycerol to PG. It requires a divalent metal cation cofactor.

References
PMID 16678169, PMID 21173190, PMID 22409430, PMID 18238778, PMID 24549054, PMID 7772607, PMID 14702039, PMID 17974005